One subsystem of Path2Models BMID000000141802, a genome-scale metabolic model of Yersinia pestis KIM10+: 29 reactions and 24 genes.
The model assigns no subsystems; reactions are grouped by the KEGG pathway of their KEGG reaction, so a group may be only a fragment of its pathway. Arrows are two-way because the pipeline did not curate directions.

- H(+) + CMP + 3-sn-phosphatidyl-L-serine <=> a CDP-diacylglycerol + L-serine in the intracellular. CDP-diacylglycerol:L-serine 3-phosphatidyltransferase (EC 2.7.8.8), encoded by y0916.
- H(+) + diphosphate(3-) + a CDP-diacylglycerol <=> H(+) + a 1,2-diacylglycerol-3-phosphate + CTP(3-) in the intracellular. CTP:phosphatidate cytidyltransferase (EC 2.7.7.41), encoded by y1116 or y3129.
- a 1,2-diacylglycerol-3-phosphate + CoA <=> 1-acyl-sn-glycerol 3-phosphate + acyl-CoA in the intracellular. acyl-CoA:1-acyl-sn-glycerol-3-phosphate 2-O-acyltransferase (EC 2.3.1.51), encoded by y3506.
- CoA + 1-acyl-sn-glycerol 3-phosphate <=> acyl-CoA + sn-glycerol 3-phosphate(2-) in the intracellular. acyl-CoA:sn-glycerol-3-phosphate 1-O-acyltransferase (EC 2.3.1.15), encoded by y0570 or y1755 or y3532.
- H2O + sn-glycero-3-phosphoethanolamine zwitterion <=> H(+) + ethanolamine + sn-glycerol 3-phosphate(2-) in the intracellular. sn-Glycero-3-phosphoethanolamine glycerophosphohydrolase (EC 3.1.4.2, 3.1.4.46), encoded by y0403 or y0438.
- ethanolamine + 3-sn-phosphatidyl-L-serine <=> sn-glycero-3-phosphoethanolamine zwitterion + L-serine in the intracellular. L-1-phosphatidylethanolamine:L-serine phosphatidyltransferase (EC 2.7.8.29), encoded by y0620.
- H2O + sn-glycero-3-phosphoethanolamine zwitterion <=> H(+) + fatty acid anion + 1-acyl-sn-glycero-3-phosphoethanolamine in the intracellular. Phosphatidylethanolamine 2-acylhydrolase (EC 3.1.1.4), encoded by y0396.
- H(+) + 2-acylglycerophosphocholine + fatty acid anion <=> H(+) + a 1,2-diacyl-sn-glycero-3-phosphocholine + H2O in the intracellular. Phosphatidylcholine 1-acylhydrolase (EC 3.1.1.32), encoded by y0396.
- H(+) + fatty acid anion + 1-acylglycerophosphocholine <=> H(+) + a 1,2-diacyl-sn-glycero-3-phosphocholine + H2O in the intracellular. Phosphatidylcholine 2-acylhydrolase (EC 3.1.1.4), encoded by y0396.
- H2O + 3-sn-phosphatidyl-L-serine <=> 2-acyl-sn-glycero-3-phosphoserine + fatty acid anion in the intracellular. Phosphatidylserine 1-acylhydrolase (EC 3.1.1.32), encoded by y0396.
- H2O + sn-glycero-3-phosphoethanolamine zwitterion <=> H(+) + fatty acid anion + 2-acyl-sn-glycero-3-phosphoethanolamine in the intracellular. Phosphatidylethanolamine 1-acylhydrolase (EC 3.1.1.32), encoded by y0396.
- H2O + 1-acyl-sn-glycero-3-phosphoethanolamine <=> H(+) + sn-glycero-3-phosphoethanolamine zwitterion + fatty acid anion in the intracellular. 1-Acyl-sn-glycero-3-phosphoethanolamine aldehydohydrolase (EC 3.1.1.5), encoded by y0400.
- H2O + 2-acyl-sn-glycero-3-phosphoethanolamine <=> sn-glycero-3-phosphoethanolamine zwitterion + fatty acid anion in the intracellular. L-2-Lysophosphatidylethanolamine aldehydohydrolase (EC 3.1.1.5), encoded by y0400.
- H2O + 2-acylglycerophosphocholine <=> H(+) + L-alpha-glycerophosphocholine + fatty acid anion in the intracellular. R02744 (EC 3.1.1.5), encoded by y0400.
- H2O + 1-acylglycerophosphocholine <=> L-alpha-glycerophosphocholine + fatty acid anion in the intracellular. 1-Acyl-sn-glycero-3-phosphocholine acylhydrolase (EC 3.1.1.4, 3.1.1.5), encoded by y0400.
- H2O + L-alpha-glycerophosphocholine <=> H(+) + sn-glycerol 3-phosphate(2-) + choline in the intracellular. sn-Glycero-3-phosphocholine glycerophosphohydrolase (EC 3.1.4.2, 3.1.4.46), encoded by y0403 or y0438.
- H(+) + NADH(2-) + glycerone phosphate <=> sn-glycerol 3-phosphate(2-) + NAD(+) in the intracellular. sn-Glycerol-3-phosphate:NAD+ 2-oxidoreductase (EC 1.1.1.261, 1.1.1.8, 1.1.1.94), encoded by y0073.
- H(+) + NADPH + glycerone phosphate <=> NADP(+) + sn-glycerol 3-phosphate(2-) in the intracellular. sn-Glycerol-3-phosphate:NADP+ 2-oxidoreductase (EC 1.1.1.261, 1.1.1.94), encoded by y0073.
- H(+) + sn-glycerol 3-phosphate(2-) + FAD <=> H(+) + FADH2 + glycerone phosphate in the intracellular. sn-Glycerol-3-phosphate:(acceptor) 2-oxidoreductase (EC 1.1.5.3, 1.1.99.5), encoded by y0404 or y0405 or y0406 or y3891.
- H2O + 3-(3-sn-phosphatidyl)-sn-glycerol 1-phosphate <=> sn-glycerol 3-phosphate(2-) + phosphate in the intracellular. Phosphatidylglycerophosphate phosphohydrolase (EC 3.1.3.27), encoded by y1004 or y2065.
- H(+) + CMP + 3-(3-sn-phosphatidyl)-sn-glycerol 1-phosphate <=> a CDP-diacylglycerol + sn-glycerol 3-phosphate(2-) in the intracellular. CDP-diacylglycerol:sn-glycerol-3-phosphate 3-phosphatidyltransferase (EC 2.7.8.5), encoded by y2441.
- H2O + a CDP-diacylglycerol <=> 2 H(+) + a 1,2-diacylglycerol-3-phosphate + CMP in the intracellular. CDP-diacylglycerol phosphatidylhydrolase (EC 3.6.1.26), encoded by y3843.
- H(+) + a 1,2-diacylglycerol-3-phosphate + ADP <=> ATP + 1,2-diacyl-sn-glycerol in the intracellular. ATP:1,2-diacylglycerol 3-phosphotransferase (EC 2.7.1.107), encoded by y0571.
- 1,2-diacyl-sn-glycerol + phosphate <=> a 1,2-diacylglycerol-3-phosphate + H2O in the intracellular. 1,2-diacyl-sn-glycerol 3-phosphate phosphohydrolase (EC 3.1.3.4, 3.1.3.81), encoded by y0571.
- H(+) + a 1,2-diacylglycerol-3-phosphate + CDP <=> 1,2-diacyl-sn-glycerol + CTP(3-) in the intracellular. CTP:1,2-diacyl-sn-glycerol 3-phosphotransferase (EC 2.7.1.174), encoded by y0571.
- H(+) + CMP + a cardiolipin <=> a CDP-diacylglycerol + sn-glycerol 3-phosphate(2-) in the intracellular. CDP-diacylglycerol:phosphatidylglycerol 3-phosphatidyltransferase (EC 2.7.8.-, 2.7.8.5), encoded by y2033.
- alditol + a cardiolipin <=> 2 sn-glycerol 3-phosphate(2-) in the intracellular. R07390 (EC 2.7.8.-), encoded by y2033.
- H(+) + 3-sn-phosphatidyl-L-serine <=> CO(2) + sn-glycero-3-phosphoethanolamine zwitterion in the intracellular. Phsophatidyl-L-serine carboxy-lyase (EC 4.1.1.65), encoded by y0620.
- 2-acyl-sn-glycero-3-phosphoethanolamine + acyl-[acyl-carrier protein] <=> sn-glycero-3-phosphoethanolamine zwitterion + holo-[acyl-carrier protein] in the intracellular. 2-Acyl-sn-glycero-3-phosphoethanolamine O-acyltransferase (EC 2.3.1.40), encoded by y3181.

Subsystem: Glycerophospholipid metabolism